One subsystem of AGORA2 Klebsiella oxytoca 10 5245, a genome-scale metabolic model of Klebsiella oxytoca 10 5245, version 2.01: 119 reactions and 19 genes (part 2 of 2).
Reactions are grouped by the subsystem they have in other AGORA2 strains.

59. 12-methyl-3-oxo-tridecanoyl-ACPNADP+ oxidoreductase, EC 1.1.1.100
   12-methyl-3-oxo-tridecanoyl-ACP + proton + Nicotinamide adenine dinucleotide phosphate - reduced ⇌ 12-methyl-3-hydroxy-tridecanoyl-ACP + Nicotinamide adenine dinucleotide phosphate  (cytoplasm)
   Genes: HMPREF9689_RS24990 or HMPREF9689_RS10245 or HMPREF9689_RS23715 or HMPREF9689_RS22445 or HMPREF9689_RS17240 or HMPREF9689_RS24030 or HMPREF9689_RS08985 or HMPREF9689_RS15975 or HMPREF9689_RS20445
   MetaNetX MNXR27700

60. enoyl-[acyl-carrier-protein] reductase (NADH) (n-C12:0), EC 1.3.1.9
   proton + Nicotinamide adenine dinucleotide - reduced + trans-Dodec-2-enoyl-[acyl-carrier protein] → Dodecanoyl-ACP (n-C12:0ACP) + Nicotinamide adenine dinucleotide  (cytoplasm)
   Genes: HMPREF9689_RS19525
   MetaNetX MNXR68770

61. 12-methyl-trans-tridec-2-enoyl-ACPNAD+ oxidoreductase (A-specific), EC 1.3.1.9
   12-methyl-trans-tridec-2-enoyl-ACP + proton + Nicotinamide adenine dinucleotide - reduced → 12-methyl-tridecanoyl-ACP + Nicotinamide adenine dinucleotide  (cytoplasm)
   Genes: HMPREF9689_RS19525
   MetaNetX MNXR27723

62. 12-methyl-tridecanoyl-ACPmalonyl-[acyl-carrier-protein] C-acyltransferase (decarboxylating), EC 2.3.1.41
   12-methyl-tridecanoyl-ACP + proton + Malonyl-[acyl-carrier protein] → 14-methyl-3-oxo-pentadecanoyl-ACP + acyl carrier protein + Carbon dioxide  (cytoplasm)
   Genes: (HMPREF9689_RS20435 or HMPREF9689_RS10230 or HMPREF9689_RS24970) and HMPREF9689_RS20455
   MetaNetX MNXR47573

63. 14-methyl-3-oxo-pentadecanoyl-ACPNADP+ oxidoreductase, EC 1.1.1.100
   14-methyl-3-oxo-pentadecanoyl-ACP + proton + Nicotinamide adenine dinucleotide phosphate - reduced ⇌ 14-methyl-3-hydroxy-pentadecanoyl-ACP + Nicotinamide adenine dinucleotide phosphate  (cytoplasm)
   Genes: HMPREF9689_RS20445 or HMPREF9689_RS15975 or HMPREF9689_RS24030 or HMPREF9689_RS08985 or HMPREF9689_RS17240 or HMPREF9689_RS23715 or HMPREF9689_RS22445 or HMPREF9689_RS10245 or HMPREF9689_RS24990
   MetaNetX MNXR27704

64. enoyl-[acyl-carrier-protein] reductase (NADH) (n-C14:0), EC 1.3.1.9
   proton + Nicotinamide adenine dinucleotide - reduced + trans-Tetradec-2-enoyl-[acyl-carrier protein] → Myristoyl-ACP (n-C14:0ACP) + Nicotinamide adenine dinucleotide  (cytoplasm)
   Genes: HMPREF9689_RS19525
   MetaNetX MNXR68773

65. 3-oxoacyl-[acyl-carrier-protein] synthase (n-C16:0), EC 2.3.1.41
   proton + Malonyl-[acyl-carrier protein] + Myristoyl-ACP (n-C14:0ACP) → 3-Oxohexadecanoyl-[acyl-carrier protein] + acyl carrier protein + Carbon dioxide  (cytoplasm)
   Genes: (HMPREF9689_RS20455 and (HMPREF9689_RS24970 or HMPREF9689_RS10230 or HMPREF9689_RS20435)) or HMPREF9689_RS12395
   MetaNetX MNXR81383

66. 3-oxoacyl-[acyl-carrier-protein] reductase (n-C16:0), EC 1.1.1.100
   3-Oxohexadecanoyl-[acyl-carrier protein] + proton + Nicotinamide adenine dinucleotide phosphate - reduced ⇌ R-3-hydroxypalmitoyl-[acyl-carrier protein] + Nicotinamide adenine dinucleotide phosphate  (cytoplasm)
   Genes: HMPREF9689_RS24990 or HMPREF9689_RS10245 or HMPREF9689_RS23715 or HMPREF9689_RS22445 or HMPREF9689_RS17240 or HMPREF9689_RS24030 or HMPREF9689_RS08985 or HMPREF9689_RS15975 or HMPREF9689_RS20445
   MetaNetX MNXR68186

67. 14-methyl-trans-pentadec-2-enoyl-ACPNAD+ oxidoreductase (A-specific), EC 1.3.1.9
   14-methyl-trans-pentadec-2-enoyl-ACP + proton + Nicotinamide adenine dinucleotide - reduced → 14-methyl-pentadecanoyl-ACP + Nicotinamide adenine dinucleotide  (cytoplasm)
   Genes: HMPREF9689_RS19525
   MetaNetX MNXR27724

68. enoyl-[acyl-carrier-protein] reductase (NADH) (n-C16:0), EC 1.3.1.9
   proton + Nicotinamide adenine dinucleotide - reduced + trans-Hexadec-2-enoyl-[acyl-carrier protein] → Nicotinamide adenine dinucleotide + Palmitoyl-ACP (n-C16:0ACP)  (cytoplasm)
   Genes: HMPREF9689_RS19525
   MetaNetX MNXR74372

69. 3-oxoacyl-[acyl-carrier-protein] synthase (n-C18:0), EC 2.3.1.41
   proton + Malonyl-[acyl-carrier protein] + Palmitoyl-ACP (n-C16:0ACP) → 3-Oxooctadecanoyl-[acyl-carrier protein] + acyl carrier protein + Carbon dioxide  (cytoplasm)
   Genes: HMPREF9689_RS20455 and (HMPREF9689_RS24970 or HMPREF9689_RS10230 or HMPREF9689_RS20435)
   MetaNetX MNXR79893

70. 3-oxoacyl-[acyl-carrier-protein] reductase (n-C18:0), EC 1.1.1.100
   3-Oxooctadecanoyl-[acyl-carrier protein] + proton + Nicotinamide adenine dinucleotide phosphate - reduced ⇌ (R)-3-Hydroxyoctadecanoyl-[acyl-carrier protein] + Nicotinamide adenine dinucleotide phosphate  (cytoplasm)
   Genes: HMPREF9689_RS17240 or HMPREF9689_RS22445 or HMPREF9689_RS23715 or HMPREF9689_RS10245 or HMPREF9689_RS24990 or HMPREF9689_RS20445 or HMPREF9689_RS15975 or HMPREF9689_RS08985 or HMPREF9689_RS24030
   MetaNetX MNXR27735

71. enoyl-[acyl-carrier-protein] reductase (NADH) (n-C18:0), EC 1.3.1.9
   proton + Nicotinamide adenine dinucleotide - reduced + trans-octadec-2-enoyl-[acyl-carrier protein] → Nicotinamide adenine dinucleotide + Octadecanoyl-ACP (n-C18:0ACP)  (cytoplasm)
   Genes: HMPREF9689_RS19525
   MetaNetX MNXR27738

72. enoyl-[acyl-carrier-protein] reductase (NADH) (n-C4:0), EC 1.3.1.9
   But-2-enoyl-[acyl-carrier protein] + proton + Nicotinamide adenine dinucleotide - reduced → Butyryl-ACP (n-C4:0ACP) + Nicotinamide adenine dinucleotide  (cytoplasm)
   Genes: HMPREF9689_RS19525

73. 3-oxoacyl-[acyl-carrier-protein] synthase (n-C6:0), EC 2.3.1.41
   Butyryl-ACP (n-C4:0ACP) + proton + Malonyl-[acyl-carrier protein] → 3-Oxohexanoyl-[acyl-carrier protein] + acyl carrier protein + Carbon dioxide  (cytoplasm)
   Genes: (HMPREF9689_RS20455 and (HMPREF9689_RS24970 or HMPREF9689_RS10230 or HMPREF9689_RS20435)) or HMPREF9689_RS12395
   MetaNetX MNXR81385

74. 3-oxoacyl-[acyl-carrier-protein] reductase (n-C6:0), EC 1.1.1.100
   3-Oxohexanoyl-[acyl-carrier protein] + proton + Nicotinamide adenine dinucleotide phosphate - reduced ⇌ (R)-3-Hydroxyhexanoyl-[acyl-carrier protein] + Nicotinamide adenine dinucleotide phosphate  (cytoplasm)
   Genes: HMPREF9689_RS24030 or HMPREF9689_RS08985 or HMPREF9689_RS15975 or HMPREF9689_RS20445 or HMPREF9689_RS24990 or HMPREF9689_RS10245 or HMPREF9689_RS23715 or HMPREF9689_RS22445 or HMPREF9689_RS17240
   MetaNetX MNXR68190

75. 4-methyl-trans-pent-2-enoyl-ACPNAD+ oxidoreductase (A-specific), EC 1.3.1.9
   4-methyl-trans-pent-2-enoyl-ACP + proton + Nicotinamide adenine dinucleotide - reduced → 4-methyl-pentanoyl-ACP + Nicotinamide adenine dinucleotide  (cytoplasm)
   Genes: HMPREF9689_RS19525
   MetaNetX MNXR27719

76. 4-methyl-pentanoyl-ACPmalonyl-[acyl-carrier-protein] C-acyltransferase (decarboxylating), EC 2.3.1.41
   4-methyl-pentanoyl-ACP + proton + Malonyl-[acyl-carrier protein] → 6-methyl-3-oxo-heptanoyl-ACP + acyl carrier protein + Carbon dioxide  (cytoplasm)
   Genes: HMPREF9689_RS20455 and (HMPREF9689_RS20435 or HMPREF9689_RS24970 or HMPREF9689_RS10230)
   MetaNetX MNXR47569

77. 6-methyl-3-oxo-heptanoyl-ACPNADP+ oxidoreductase, EC 1.1.1.100
   6-methyl-3-oxo-heptanoyl-ACP + proton + Nicotinamide adenine dinucleotide phosphate - reduced ⇌ 6-methyl-3-hydroxy-heptanoyl-ACP + Nicotinamide adenine dinucleotide phosphate  (cytoplasm)
   Genes: HMPREF9689_RS17240 or HMPREF9689_RS23715 or HMPREF9689_RS22445 or HMPREF9689_RS10245 or HMPREF9689_RS24990 or HMPREF9689_RS20445 or HMPREF9689_RS15975 or HMPREF9689_RS24030 or HMPREF9689_RS08985
   MetaNetX MNXR27688

78. enoyl-[acyl-carrier-protein] reductase (NADH) (n-C6:0), EC 1.3.1.9
   proton + Nicotinamide adenine dinucleotide - reduced + trans-Hex-2-enoyl-[acyl-carrier protein] → Hexanoyl-ACP (n-C6:0ACP) + Nicotinamide adenine dinucleotide  (cytoplasm)
   Genes: HMPREF9689_RS19525
   MetaNetX MNXR68780

79. 3-oxoacyl-[acyl-carrier-protein] synthase (n-C8:0), EC 2.3.1.41
   proton + Hexanoyl-ACP (n-C6:0ACP) + Malonyl-[acyl-carrier protein] → 3-Oxooctanoyl-[acyl-carrier protein] + acyl carrier protein + Carbon dioxide  (cytoplasm)
   Genes: ((HMPREF9689_RS10230 or HMPREF9689_RS24970 or HMPREF9689_RS20435) and HMPREF9689_RS20455) or HMPREF9689_RS12395
   MetaNetX MNXR81386

80. 3-oxoacyl-[acyl-carrier-protein] reductase (n-C8:0), EC 1.1.1.100
   3-Oxooctanoyl-[acyl-carrier protein] + proton + Nicotinamide adenine dinucleotide phosphate - reduced ⇌ (R)-3-Hydroxyoctanoyl-[acyl-carrier protein] + Nicotinamide adenine dinucleotide phosphate  (cytoplasm)
   Genes: HMPREF9689_RS24990 or HMPREF9689_RS10245 or HMPREF9689_RS22445 or HMPREF9689_RS23715 or HMPREF9689_RS17240 or HMPREF9689_RS08985 or HMPREF9689_RS24030 or HMPREF9689_RS15975 or HMPREF9689_RS20445
   MetaNetX MNXR68191

81. 6-methyl-trans-hept-2-enoyl-ACPNAD+ oxidoreductase (A-specific), EC 1.3.1.9
   6-methyl-trans-hept-2-enoyl-ACP + proton + Nicotinamide adenine dinucleotide - reduced → 6-methyl-heptanoyl-ACP + Nicotinamide adenine dinucleotide  (cytoplasm)
   Genes: HMPREF9689_RS19525
   MetaNetX MNXR27720

82. 6-methyl-heptanoyl-ACPmalonyl-[acyl-carrier-protein] C-acyltransferase (decarboxylating), EC 2.3.1.41
   6-methyl-heptanoyl-ACP + proton + Malonyl-[acyl-carrier protein] → 8-methyl-3-oxo-nonanoyl-ACP + acyl carrier protein + Carbon dioxide  (cytoplasm)
   Genes: HMPREF9689_RS20455 and (HMPREF9689_RS24970 or HMPREF9689_RS10230 or HMPREF9689_RS20435)
   MetaNetX MNXR47570

83. 8-methyl-3-oxo-nonanoyl-ACPNADP+ oxidoreductase, EC 1.1.1.100
   8-methyl-3-oxo-nonanoyl-ACP + proton + Nicotinamide adenine dinucleotide phosphate - reduced ⇌ 8-methyl-3-hydroxy-nonanoyl-ACP + Nicotinamide adenine dinucleotide phosphate  (cytoplasm)
   Genes: HMPREF9689_RS24030 or HMPREF9689_RS08985 or HMPREF9689_RS15975 or HMPREF9689_RS20445 or HMPREF9689_RS24990 or HMPREF9689_RS10245 or HMPREF9689_RS23715 or HMPREF9689_RS22445 or HMPREF9689_RS17240
   MetaNetX MNXR27692

84. enoyl-[acyl-carrier-protein] reductase (NADH) (n-C8:0), EC 1.3.1.9
   proton + Nicotinamide adenine dinucleotide - reduced + trans-Oct-2-enoyl-[acyl-carrier protein] → Nicotinamide adenine dinucleotide + Octanoyl-ACP (n-C8:0ACP)  (cytoplasm)
   Genes: HMPREF9689_RS19525
   MetaNetX MNXR68782

85. 3-oxoacyl-[acyl-carrier-protein] synthase (n-C10:0), EC 2.3.1.41
   proton + Malonyl-[acyl-carrier protein] + Octanoyl-ACP (n-C8:0ACP) → 3-Oxodecanoyl-[acyl-carrier protein] + acyl carrier protein + Carbon dioxide  (cytoplasm)
   Genes: ((HMPREF9689_RS20435 or HMPREF9689_RS24970 or HMPREF9689_RS10230) and HMPREF9689_RS20455) or HMPREF9689_RS12395
   MetaNetX MNXR81380

86. 3-oxoacyl-[acyl-carrier-protein] reductase (n-C10:0), EC 1.1.1.100
   3-Oxodecanoyl-[acyl-carrier protein] + proton + Nicotinamide adenine dinucleotide phosphate - reduced ⇌ (R)-3-Hydroxydecanoyl-[acyl-carrier protein] + Nicotinamide adenine dinucleotide phosphate  (cytoplasm)
   Genes: HMPREF9689_RS20445 or HMPREF9689_RS08985 or HMPREF9689_RS24030 or HMPREF9689_RS15975 or HMPREF9689_RS22445 or HMPREF9689_RS23715 or HMPREF9689_RS17240 or HMPREF9689_RS24990 or HMPREF9689_RS10245
   MetaNetX MNXR68183

87. 8-methyl-trans-non-2-enoyl-ACPNAD+ oxidoreductase (A-specific), EC 1.3.1.9
   8-methyl-trans-non-2-enoyl-ACP + proton + Nicotinamide adenine dinucleotide - reduced → 8-methyl-nonanoyl-ACP + Nicotinamide adenine dinucleotide  (cytoplasm)
   Genes: HMPREF9689_RS19525
   MetaNetX MNXR27721

88. 8-methyl-nonanoyl-ACPmalonyl-[acyl-carrier-protein] C-acyltransferase (decarboxylating), EC 2.3.1.41
   8-methyl-nonanoyl-ACP + proton + Malonyl-[acyl-carrier protein] → 10-methyl-3-oxo-undecanoyl-ACP + acyl carrier protein + Carbon dioxide  (cytoplasm)
   Genes: HMPREF9689_RS20455 and (HMPREF9689_RS10230 or HMPREF9689_RS24970 or HMPREF9689_RS20435)
   MetaNetX MNXR47571

89. 10-methyl-3-oxo-undecanoyl-ACPNADP+ oxidoreductase, EC 1.1.1.100
   10-methyl-3-oxo-undecanoyl-ACP + proton + Nicotinamide adenine dinucleotide phosphate - reduced ⇌ 10-methyl-3-hydroxy-undecanoyl-ACP + Nicotinamide adenine dinucleotide phosphate  (cytoplasm)
   Genes: HMPREF9689_RS24990 or HMPREF9689_RS10245 or HMPREF9689_RS22445 or HMPREF9689_RS23715 or HMPREF9689_RS17240 or HMPREF9689_RS08985 or HMPREF9689_RS24030 or HMPREF9689_RS15975 or HMPREF9689_RS20445
   MetaNetX MNXR27696

90. 3-hydroxyacyl-CoA dehydratase (3-hydroxyisobutyryl-CoA), EC 4.2.1.17
   2-Methylprop-2-enoyl-CoA + Water → (S)-3-Hydroxyisobutyryl-CoA  (cytoplasm)
   Genes: HMPREF9689_RS03040 or HMPREF9689_RS12350
   MetaNetX MNXR32870

91. 2-Methylprop-2-enoyl-CoA (2-Methylbut-2-enoyl-CoA), EC 4.2.1.17
   2-methylcrotonoyl-CoA(4-) + Water ⇌ (2S,3S)-3-hydroxy-2-methylbutanoyl-CoA(4-)  (cytoplasm)
   Genes: HMPREF9689_RS03040 or HMPREF9689_RS12350
   MetaNetX MNXR1873

92. 3-hydroxyacyl-CoA dehydrogenase (2-Methylacetoacetyl-CoA), EC 1.1.1.35
   (2S,3S)-3-hydroxy-2-methylbutanoyl-CoA(4-) + Nicotinamide adenine dinucleotide ⇌ 2-methylacetoacetyl-CoA(4-) + proton + Nicotinamide adenine dinucleotide - reduced  (cytoplasm)
   Genes: unknown gene and (HMPREF9689_RS12350 or HMPREF9689_RS03040)
   MetaNetX MNXR2909

93. Fatty-Acid- Coenzyme A Ligase (Tetradecanoate), EC 6.2.1.3
   ATP + Coenzyme A + tetradecanoate (n-C14:0) → AMP + Diphosphate + Tetradecanoyl-CoA (n-C14:0CoA)  (cytoplasm)
   Genes: HMPREF9689_RS14815 or HMPREF9689_RS08995

94. C160 Fatty Acid Activation, EC 6.2.1.3
   ATP + Coenzyme A + Hexadecanoate (n-C16:0) → AMP + Palmitoyl-CoA (n-C16:0CoA) + Diphosphate  (cytoplasm)
   Genes: HMPREF9689_RS08995 or HMPREF9689_RS14815

95. Fatty-Acid- Coenzyme A Ligase (Hexadecenoate)
   ATP + Coenzyme A + Hexadecenoate (n-C16:1) ⇌ AMP + Hexadecenoyl-CoA (n-C16:1CoA) + Diphosphate  (cytoplasm)
   Genes: HMPREF9689_RS14815 or HMPREF9689_RS08995
   MetaNetX MNXR99156

96. C180 Fatty Acid Activation, EC 6.2.1.3
   ATP + Coenzyme A + octadecanoate (n-C18:0) → AMP + Diphosphate + Stearoyl-CoA (n-C18:0CoA)  (cytoplasm)
   Genes: HMPREF9689_RS14815 or HMPREF9689_RS08995

97. C181 Fatty Acid Activation, EC 6.2.1.3
   ATP + Coenzyme A + octadecenoate (n-C18:1) → AMP + Octadecenoyl-CoA (n-C18:1CoA) + Diphosphate  (cytoplasm)
   Genes: HMPREF9689_RS08995 or HMPREF9689_RS14815

98. fatty-acid--CoA ligase (ANTEISO15), EC 6.2.1.3
   ATP + Coenzyme A + Fatty acid (Anteiso-C15:0) ⇌ fa4coa,Anteiso-C15:0 CoA Anteisopentadecanoyl-CoA + AMP + Diphosphate  (cytoplasm)
   Genes: HMPREF9689_RS08995 or HMPREF9689_RS14815
   MetaNetX MNXR27602

99. fatty-acid--CoA ligase (ANTEISO17), EC 6.2.1.3
   ATP + Coenzyme A + Fatty acid (Anteiso-C17:0) ⇌ fa12coa,Anteiso-C17:0 CoA Anteisoheptadecanoyl-CoA + AMP + Diphosphate  (cytoplasm)
   Genes: HMPREF9689_RS08995 or HMPREF9689_RS14815
   MetaNetX MNXR27605

100. fatty-acid--CoA ligase (ISO14), EC 6.2.1.3
   ATP + Coenzyme A + Fatty acid (Iso-C14:0) ⇌ AMP + fa1coa,Iso-C14:0 CoA Isotetradecanoyl-CoA + Diphosphate  (cytoplasm)
   Genes: HMPREF9689_RS08995 or HMPREF9689_RS14815
   MetaNetX MNXR27601

101. fatty-acid--CoA ligase (ISO15), EC 6.2.1.3
   ATP + Coenzyme A + Fatty acid (Iso-C15:0) ⇌ AMP + fa3coa,Iso-C15:0 CoA Isopentadecanoyl-CoA + Diphosphate  (cytoplasm)
   Genes: HMPREF9689_RS14815 or HMPREF9689_RS08995
   MetaNetX MNXR27603

102. fatty-acid--CoA ligase (ISO16), EC 6.2.1.3
   ATP + Coenzyme A + Fatty acid (iso-C16:0) ⇌ AMP + fa6coa,Iso-C16:0 CoA Isohexadecanoyl-CoA + Diphosphate  (cytoplasm)
   Genes: HMPREF9689_RS14815 or HMPREF9689_RS08995
   MetaNetX MNXR27604

103. fatty-acid--CoA ligase (ISO17), EC 6.2.1.3
   ATP + Coenzyme A + Fatty acid (Iso-C17:0) ⇌ AMP + fa11coa, Iso-C17:0 CoA Isoheptadecanoyl-CoA + Diphosphate  (cytoplasm)
   Genes: HMPREF9689_RS14815 or HMPREF9689_RS08995
   MetaNetX MNXR27606

104. 3-hydroxyacyl-CoA dehydrogenase (acetoacetyl-CoA), EC 1.1.1.35
   Acetoacetyl-CoA + proton + Nicotinamide adenine dinucleotide - reduced ⇌ (S)-3-hydroxybutanoyl-CoA(4-) + Nicotinamide adenine dinucleotide  (cytoplasm)
   Genes: unknown gene and (HMPREF9689_RS12350 or HMPREF9689_RS03040)
   MetaNetX MNXR2899

105. 3-hydroxyacyl-CoA dehydratase (3-hydroxybutanoyl-CoA), EC 4.2.1.17
   (S)-3-hydroxybutanoyl-CoA(4-) ⇌ crotonoyl-CoA(4-) + Water  (cytoplasm)
   Genes: HMPREF9689_RS03040 or HMPREF9689_RS12350
   MetaNetX MNXR1863

106. 3-hydroxyacyl-CoA dehydrogenase (3-oxohexanoyl-CoA), EC 1.1.1.35
   3-Oxohexanoyl-CoA + proton + Nicotinamide adenine dinucleotide - reduced ⇌ (S)-3-Hydroxyhexanoyl-CoA + Nicotinamide adenine dinucleotide  (cytoplasm)
   Genes: unknown gene and (HMPREF9689_RS12350 or HMPREF9689_RS03040)
   MetaNetX MNXR2901

107. 3-hydroxyacyl-CoA dehydrogenase (3-oxooctanoyl-CoA), EC 1.1.1.35
   3-Oxooctanoyl-CoA + proton + Nicotinamide adenine dinucleotide - reduced ⇌ (S)-3-Hydroxyoctanoyl-CoA + Nicotinamide adenine dinucleotide  (cytoplasm)
   Genes: (HMPREF9689_RS03040 or HMPREF9689_RS12350) and unknown gene
   MetaNetX MNXR2902

108. 3-hydroxyacyl-CoA dehydratase (3-hydroxyoctanoyl-CoA), EC 4.2.1.17
   (S)-3-Hydroxyoctanoyl-CoA ⇌ Water + trans-Oct-2-enoyl-CoA  (cytoplasm)
   Genes: HMPREF9689_RS12350 or HMPREF9689_RS03040
   MetaNetX MNXR1867

109. 3-hydroxyacyl-CoA dehydrogenase (3-oxodecanoyl-CoA), EC 1.1.1.35
   3-Oxodecanoyl-CoA + proton + Nicotinamide adenine dinucleotide - reduced ⇌ (S)-3-Hydroxydecanoyl-CoA + Nicotinamide adenine dinucleotide  (cytoplasm)
   Genes: unknown gene and (HMPREF9689_RS03040 or HMPREF9689_RS12350)
   MetaNetX MNXR2903

110. 3-hydroxyacyl-CoA dehydratase (3-hydroxydecanoyl-CoA), EC 4.2.1.17
   (S)-3-Hydroxydecanoyl-CoA ⇌ trans-Dec-2-enoyl-CoA + Water  (cytoplasm)
   Genes: HMPREF9689_RS03040 or HMPREF9689_RS12350
   MetaNetX MNXR1868

111. 3-hydroxyacyl-CoA dehydrogenase (3-oxododecanoyl-CoA), EC 1.1.1.35
   3-Oxododecanoyl-CoA + proton + Nicotinamide adenine dinucleotide - reduced ⇌ (S)-3-Hydroxydodecanoyl-CoA + Nicotinamide adenine dinucleotide  (cytoplasm)
   Genes: unknown gene and (HMPREF9689_RS12350 or HMPREF9689_RS03040)
   MetaNetX MNXR2904

112. 3-hydroxyacyl-CoA dehydratase (3-hydroxydodecanoyl-CoA), EC 4.2.1.17
   (S)-3-Hydroxydodecanoyl-CoA ⇌ trans-Dodec-2-enoyl-CoA + Water  (cytoplasm)
   Genes: HMPREF9689_RS03040 or HMPREF9689_RS12350
   MetaNetX MNXR1869

113. 3-hydroxyacyl-CoA dehydrogenase (3-oxotetradecanoyl-CoA), EC 1.1.1.35
   3-Oxotetradecanoyl-CoA + proton + Nicotinamide adenine dinucleotide - reduced ⇌ (S)-3-Hydroxytetradecanoyl-CoA + Nicotinamide adenine dinucleotide  (cytoplasm)
   Genes: unknown gene and (HMPREF9689_RS12350 or HMPREF9689_RS03040)
   MetaNetX MNXR2905

114. 3-hydroxyacyl-CoA dehydratase (3-hydroxytetradecanoyl-CoA), EC 4.2.1.17
   (S)-3-Hydroxytetradecanoyl-CoA ⇌ Water + trans-Tetradec-2-enoyl-CoA  (cytoplasm)
   Genes: HMPREF9689_RS03040 or HMPREF9689_RS12350
   MetaNetX MNXR1870

115. 3-hydroxyacyl-CoA dehydrogenase (3-oxohexadecanoyl-CoA), EC 1.1.1.35
   3-oxopalmitoyl-CoA(4-) + proton + Nicotinamide adenine dinucleotide - reduced ⇌ (S)-3-Hydroxyhexadecanoyl-CoA + Nicotinamide adenine dinucleotide  (cytoplasm)
   Genes: unknown gene and (HMPREF9689_RS03040 or HMPREF9689_RS12350)
   MetaNetX MNXR2906

116. 3-hydroxyacyl-CoA dehydratase (3-hydroxyhexadecanoyl-CoA), EC 4.2.1.17
   (S)-3-Hydroxyhexadecanoyl-CoA ⇌ Water + trans-Hexadec-2-enoyl-CoA  (cytoplasm)
   Genes: HMPREF9689_RS12350 or HMPREF9689_RS03040
   MetaNetX MNXR1871

117. 3-hydroxyadipyl-CoA dehydrogenase (NADH), EC 1.1.1.35
   (3S)-3-Hydroxyadipyl-CoA + Nicotinamide adenine dinucleotide → proton + Nicotinamide adenine dinucleotide - reduced + 3-Oxoadipyl-CoA  (cytoplasm)
   Genes: unknown gene and (HMPREF9689_RS12350 or HMPREF9689_RS03040)
   MetaNetX MNXR60328

118. beta-ketoacyl-ACP synthase, EC 2.3.1.41
   Acetyl-ACP + proton + Malonyl-[acyl-carrier protein] → acyl carrier protein + Acetoacetyl-ACP + Carbon dioxide  (cytoplasm)
   Genes: (HMPREF9689_RS20455 and (HMPREF9689_RS10230 or HMPREF9689_RS24970 or HMPREF9689_RS20435)) or HMPREF9689_RS12395
   MetaNetX MNXR83172

119. 3-oxoacyl-[acyl-carrier-protein] reductase (n-C4:0), EC 1.1.1.100
   Acetoacetyl-ACP + proton + Nicotinamide adenine dinucleotide phosphate - reduced ⇌ (3R)-3-Hydroxyacyl-[acyl-carrier protein] + Nicotinamide adenine dinucleotide phosphate  (cytoplasm)
   Genes: HMPREF9689_RS23715 or HMPREF9689_RS22445 or HMPREF9689_RS17240 or HMPREF9689_RS24990 or HMPREF9689_RS10245 or HMPREF9689_RS20445 or HMPREF9689_RS24030 or HMPREF9689_RS08985 or HMPREF9689_RS15975
   MetaNetX MNXR74285

Subsystem: Fatty acid synthesis